Biosynthesis of Siderophore Group Nonribosomal Peptides (SMP0378184)

Organism: Burkholderia cepacia GG4
Category: Metabolite Pathway / Metabolic
Propagated by homology from SMP0000783

Summary
2,3-Dihydroxybenzoate is created from chorismate through isochorismate and 2,3-dihydroxy-2,3-dihydrobenzoate. The biosynthesis of 2,3-dihydroxybenzoate starts from chorismate being converted into isochorismate through isochorismate synthase entC. The N-terminal isochorismate lyase domain of EntB adds hydrogen to the pyruvate group of isochorismate to create 2,3-dihydro-2,3-dihydroxybenzoate. this latter compound to 2,3-dihydroxybenzoate is then converted by the catalyzation of EntA dehydrogenase. This compound then interacts with L-serine and ATP through the enterobactin synthase protein complex resulting in the production of enterobactin. Enterobactin is exported into the periplasmic space through the enterobactin exporter entS. Enterobactin is then exported into the environment through the outer membrane protein TolC. In the environment, enterobactin reacts with iron to produce ferric enterobactin. It is then imported into the periplasmic space through a ferric enterobactin outer membrane transport complex. Ferric enterobactin continues it's journey and enters the cytoplasm via a ferric enterobactin ABC transporter. Once inside the cytoplasm, ferric enterobactin spontaneously releases the iron ion from the enterobactin. Alternatively, it can react with water through an enterochelin esterase resulting in the release of 2,3-dihydroxybenzoylserine, Fe3+, and hydrogen ions.